# Riboflavin metabolism - Streptococcus suis P1/7 (serotype 2)
KEGG pathway ssi00740
Organism: Streptococcus suis P1/7 (serotype 2) (Prokaryotes > Bacteria > Bacilli > Streptococcus)
Projected from a reference pathway through KEGG orthologs, so not all of it need apply to this organism.
Class: Metabolism > Metabolism of cofactors and vitamins

Reactions
5-Amino-6-(5'-phospho-D-ribitylamino)uracil => 5-Amino-6-(1-D-ribitylamino)uracil. 5-Amino-6-(5'-phospho-D-ribitylamino)uracil + H2O <=> 5-Amino-6-(1-D-ribitylamino)uracil + Orthophosphate (R07280, EC 3.1.3.104). Catalysed by 5-amino-6-(5-phospho-D-ribitylamino)uracil phosphatase: SSU1582.
Riboflavin => FMN. ATP + Riboflavin <=> ADP + FMN (R00549, EC 2.7.1.26). Catalysed by riboflavin kinase / FMN adenylyltransferase: ribC (SSU0959).
FMN => FAD. ATP + FMN <=> Diphosphate + FAD (R00161, EC 2.7.7.2). Catalysed by riboflavin kinase / FMN adenylyltransferase: ribC.
Dimethylallyl diphosphate => Dimethylallyl phosphate. Dimethylallyl diphosphate + H2O <=> Dimethylallyl phosphate + Orthophosphate (R12896, EC 3.6.1.-). Catalysed by ADP-ribose diphosphatase: SSU1396.
Prenol => Dimethylallyl phosphate. Prenol + ATP <=> Dimethylallyl phosphate + ADP (R12897, EC 2.7.1.-). Catalysed by hydroxyethylthiazole kinase: thiM (SSU0686).
